One subsystem of Lactobacillus plantarum strain 299v (Tjmoutinho/Lactobacillus), a genome-scale metabolic model of Lactiplantibacillus plantarum: 46 reactions and 39 genes.
The model file names no subsystems; reactions are grouped by the subsystem or pathway that their identifiers have in BiGG, VMH, KEGG or MetaCyc, so a group may be only a fragment of its pathway.

reaction | equation | compartment | EC | gene rule | PMID
ATP phosphohydrolase (protein-secreting) | H2O + ATP -> ADP + Phosphate + H+ | cytosol | 3.6.1.15, 3.6.1.3, 3.6.1.5 | 1590_._349_._peg_._2026 or 1590_._349_._peg_._2615 | -
ATP:adenylylsulfate 3'-phosphotransferase | ATP + APS <-> ADP + 3-phosphoadenylylsulfate + H+ | cytosol | 2.7.1.25 | 1590_._349_._peg_._2386 | -
guanosine-3',5'-bis(diphosphate) 3'-diphosphohydrolase | H2O + Guanosine 3',5'-bis(diphosphate) -> PPi + GDP | cytosol | 3.1.7.2 | 1590_._349_._peg_._541 | -
ATP:AMP phosphotransferase | ATP + AMP + H+ <-> 2 ADP | cytosol | 2.7.4.3 | 1590_._349_._peg_._1739 | -
2'-Deoxyguanosine 5'-triphosphate:oxydized-thioredoxin 2'-oxidoreductase | GTP + trdrd -> H2O + dGTP + trdox | cytosol | 1.17.4.2 | 1590_._349_._peg_._1794 | -
ATP:dGDP phosphotransferase | ATP + dGDP <-> ADP + dGTP | cytosol | 2.7.4.6 | 1590_._349_._peg_._741 | -
ATP:deoxyguanosine 5'-phosphotransferase | ATP + Deoxyguanosine <-> ADP + H+ + dGMP | cytosol | 2.7.1.113 | ((1590_._349_._peg_._1704 or 1590_._349_._peg_._2892) and (1590_._349_._peg_._1704 or 1590_._349_._peg_._2892)) or (1590_._349_._peg_._1704 or 1590_._349_._peg_._2892) | -
ATP:(d)GMP phosphotransferase | ATP + H+ + dGMP <-> ADP + dGDP | cytosol | 2.7.4.12, 2.7.4.8 | 1590_._349_._peg_._180 or 1590_._349_._peg_._180 | -
Adenosine ribohydrolase | H2O + Adenosine <-> D-Ribose + Adenine | cytosol | 3.2.2.1, 3.2.2.7, 3.2.2.8 | 1590_._349_._peg_._1418 | -
Xanthosine ribohydrolase | H2O + Xanthosine <-> D-Ribose + XAN | cytosol | 3.2.2.1, 3.2.2.8 | 1590_._349_._peg_._1418 | -
Inosine ribohydrolase | H2O + Inosine <-> D-Ribose + HYXN | cytosol | 3.2.2.1, 3.2.2.2, 3.2.2.8 | 1590_._349_._peg_._1418 | -
Guanosine ribohydrolase | H2O + Guanosine <-> D-Ribose + Guanine | cytosol | 3.2.2.1, 3.2.2.8 | 1590_._349_._peg_._1418 | -
GMP:diphosphate 5-phospho-alpha-D-ribosyltransferase | PRPP + Guanine -> PPi + H+ + GMP | cytosol | 2.4.2.22, 2.4.2.7, 2.4.2.8 | 1590_._349_._peg_._1932 | -
inosine-5'-phosphate:NADP+ oxidoreductase (aminating) | NADPH + 2 H+ + GMP -> NADP + NH3 + IMP | cytosol | 1.6.6.8, 1.7.1.7 | 1590_._349_._peg_._1580 | -
IMP:L-aspartate ligase (GDP-forming) | GTP + L-Aspartate + IMP -> Phosphate + GDP + 2 H+ + Adenylosuccinate | cytosol | 6.3.4.4 | 1590_._349_._peg_._1579 | -
N6-(1,2-dicarboxyethyl)AMP AMP-lyase (fumarate-forming) | Adenylosuccinate <-> AMP + Fumarate | cytosol | 4.3.2.2 | 1590_._349_._peg_._1578 or 1590_._349_._peg_._1578 | -
1-(5'-Phosphoribosyl)-5-amino-4-(N-succinocarboxamide)-imidazole AMP-lyase | SAICAR <-> H+ + Fumarate + AICAR | cytosol | 4.3.2.2 | 1590_._349_._peg_._1578 or 1590_._349_._peg_._1578 | -
10-Formyltetrahydrofolate:5'-phosphoribosyl-5-amino-4-imidazolecarboxamide formyltransferase | 10-Formyltetrahydrofolate + AICAR <-> Tetrahydrofolate + FAICAR | cytosol | 2.1.2.3 | 1590_._349_._peg_._1315 and 1590_._349_._peg_._1315 | -
10-Formyltetrahydrofolate:5'-phosphoribosylglycinamide formyltransferase | 10-Formyltetrahydrofolate + GAR <-> H+ + Tetrahydrofolate + N-Formyl-GAR | cytosol | 2.1.2.2 | 1590_._349_._peg_._1314 or 1590_._349_._peg_._1314 | -
5'-Phosphoribosylformylglycinamide:L-glutamine amido-ligase (ADP-forming) | H2O + ATP + L-Glutamine + N-Formyl-GAR -> ADP + Phosphate + L-Glutamate + H+ + 5'-Phosphoribosylformylglycinamidine | cytosol | 6.3.5.3 | 1590_._349_._peg_._1309 and 1590_._349_._peg_._1310 and 1590_._349_._peg_._1311 | -
2-(Formamido)-N1-(5-phosphoribosyl)acetamidine cyclo-ligase (ADP-forming) | ATP + 5'-Phosphoribosylformylglycinamidine <-> ADP + Phosphate + H+ + AIR | cytosol | 6.3.3.1 | 1590_._349_._peg_._1313 or 1590_._349_._peg_._1313 | -
IMP 1,2-hydrolase (decyclizing) | H2O + IMP <-> FAICAR | cytosol | 2.1.2.3, 3.5.4.10 | 1590_._349_._peg_._1315 and 1590_._349_._peg_._1315 | -
IMP:NAD+ oxidoreductase | H2O + NAD + IMP <-> NADH + H+ + XMP | cytosol | 1.1.1.205 | 1590_._349_._peg_._1515 | -
ATP:GMP phosphotransferase | ATP + H+ + GMP <-> ADP + GDP | cytosol | 2.7.4.8 | 1590_._349_._peg_._180 or 1590_._349_._peg_._180 | -
IMP:diphosphate phospho-D-ribosyltransferase | PRPP + HYXN -> PPi + H+ + IMP | cytosol | 2.4.2.8 | 1590_._349_._peg_._1932 | -
XMP:pyrophosphate phosphoribosyltransferase | PRPP + XAN -> PPi + H+ + XMP | cytosol | 2.4.2.22, 2.4.2.8 | 1590_._349_._peg_._1932 or 1590_._349_._peg_._2359 | -
Adenine aminohydrolase | H2O + H+ + Adenine -> NH3 + HYXN | cytosol | 3.5.4.2 | 1590_._349_._peg_._837 | -
AMP:diphosphate phospho-D-ribosyltransferase | PRPP + Adenine -> PPi + AMP + H+ | cytosol | 2.4.2.7, 2.4.2.8 | 1590_._349_._peg_._3095 or 1590_._349_._peg_._414 | -
5-phosphoribosylamine:diphosphate phospho-alpha-D-ribosyltransferase (glutamate-amidating) | H2O + L-Glutamine + PRPP -> PPi + L-Glutamate + H+ + 5-Phosphoribosylamine | cytosol | 2.4.2.14 | 1590_._349_._peg_._1312 or 1590_._349_._peg_._143 | -
5-Phospho-D-ribosylamine:glycine ligase (ADP-forming) | ATP + Glycine + 5-Phosphoribosylamine -> ADP + Phosphate + H+ + GAR | cytosol | 6.3.4.13 | 1590_._349_._peg_._1316 | -
ATP:GDP phosphotransferase | ATP + GDP <-> ADP + GTP | cytosol | 2.7.4.6 | 1590_._349_._peg_._741 | -
1-(5-Phosphoribosyl)-5-amino-4-carboxyimidazole:L-aspartate ligase (ADP-forming) | ATP + L-Aspartate + 5'-Phosphoribosyl-4-carboxy-5-aminoimidazole -> ADP + Phosphate + H+ + SAICAR | cytosol | 6.3.2.6 | 1590_._349_._peg_._1308 or 1590_._349_._peg_._1313 | -
ATP:IDP phosphotransferase | ATP + IDP <-> ADP + ITP | cytosol | 2.7.4.6 | 1590_._349_._peg_._741 | -
ADPribose ribophosphohydrolase | H2O + ADPribose -> AMP + 2 H+ + ribose-5-phosphate | cytosol | 3.6.1.-, 3.6.1.13, 3.6.1.21 | 1590_._349_._peg_._332 | -
ATP:deoxyadenosine 5'-phosphotransferase | ATP + Deoxyadenosine <-> ADP + H+ + dAMP | cytosol | 2.7.1.76 | (1590_._349_._peg_._1704 or 1590_._349_._peg_._2892) and (1590_._349_._peg_._1704 or 1590_._349_._peg_._2892) | -
ATP:dAMP phosphotransferase | ATP + H+ + dAMP <-> ADP + dADP | cytosol | 2.7.4.11, 2.7.4.3 | 1590_._349_._peg_._1739 | -
ATP:dADP phosphotransferase | ATP + dADP <-> ADP + dATP | cytosol | 2.7.4.6 | 1590_._349_._peg_._741 | -
2'-Deoxyadenosine 5'-diphosphate:oxidized-thioredoxin 2'-oxidoreductase | ADP + trdrd -> H2O + dADP + trdox | cytosol | 1.17.4.1 | 1590_._349_._peg_._1169 and 1590_._349_._peg_._1170 and 1590_._349_._peg_._1352 | -
ATP:GTP 3'-diphosphotransferase | ATP + GTP <-> AMP + 2 H+ + Guanosine 5'-triphosphate,3'-diphosphate | cytosol | 2.7.6.5 | 1590_._349_._peg_._541 or (1590_._349_._peg_._294 or 1590_._349_._peg_._784) | -
2',3'-Cyclic AMP 3'-nucleotidohydrolase | H2O + 2',3'-Cyclic AMP -> H+ + 3'-AMP | cytosol | 3.1.4.16 | 1590_._349_._peg_._877 | -
2',3'-Cyclic GMP 3'-nucleotidohydrolase | H2O + 2',3'-Cyclic GMP -> H+ + Gp | cytosol | 3.1.4.16 | 1590_._349_._peg_._877 | -
ATP:adenosine 5'-phosphotransferase | ATP + Adenosine <-> ADP + AMP + H+ | cytosol | 2.7.1.20, 2.7.1.74 | 1590_._349_._peg_._271 | -
2'-Deoxyguanosine 5'-diphosphate:oxidized-thioredoxin 2'-oxidoreductase | GDP + trdrd -> H2O + dGDP + trdox | cytosol | 1.17.4.1 | 1590_._349_._peg_._1169 and 1590_._349_._peg_._1170 and 1590_._349_._peg_._1352 | -
5-Hydroxyisourate amidohydrolase | H2O + 5-Hydroxyisourate -> H+ + 5-Hydroxy-2-oxo-4-ureido-2,5-dihydro-1H-imidazole-5-carboxylate | cytosol | 3.5.2.17 | 1590_._349_._peg_._1328 | -
rxn04457 | 5-Hydroxy-2-oxo-4-ureido-2,5-dihydro-1H-imidazole-5-carboxylate -> CO2 + (R)-Allantoin | cytosol | - | - | -
2'-Deoxyadenosine 5'-triphosphate:oxydized-thioredoxin 2'-oxidoreductase | ATP + trdrd -> H2O + dATP + trdox | cytosol | 1.17.4.2 | 1590_._349_._peg_._1794 | -

Subsystem: Purine metabolism